Aminobenzoate degradation in Escherichia coli E24377A
Subsystem of AGORA2 Escherichia coli E24377A, a genome-scale metabolic model of Escherichia coli E24377A, version 2.01. It holds 4 reactions and 5 genes.

- 4-hydroxybenzoate + H+ ⇌ CO2 + Phenol in the cytosol. 4 hydroxybenzoate carboxy lyase phenol forming, encoded by ECE24377A_RS25020.
- 4-nitrophenyl phosphate(2-) + H2O → H+ + phosphate + 4-Hydroxynitrobenzene, p-Nitrophenol in the cytosol. 4-Nitrophenyl phosphate phosphohydrolase (EC 3.1.3.1, 3.1.3.2, 3.1.3.41), encoded by ECE24377A_RS03590 or WP_001297128.1.
- anthranilate + ATP ⇌ N-Adenylylanthranilate + Diphosphate in the cytosol. ATP:anthranilate N-adenylyltransferase, encoded by ECE24377A_RS02475.
- Benzamide + H2O → benzoate + Ammonium in the cytosol. Acylamide aminohydrolase (EC 3.5.1.4), encoded by ECE24377A_RS02875.